Riboflavin metabolism in an organism or community that the file does not name
Subsystem of Saccharomyces (27410/group-assignment-2021-Group-69420-lycopene-production-in-S.cerevisiae), a genome-scale metabolic model of an organism or community that the file does not name. It holds 3 reactions and 3 genes.
The model file names no subsystems; reactions are grouped by the subsystem or pathway that their identifiers have in BiGG, VMH, KEGG or MetaCyc, so a group may be only a fragment of its pathway.

reaction | equation | compartment | EC | gene rule | PMID
ACP1_FMN: ACP1 FMN | FMN + H2O -> Phosphate + Riboflavin | cytosol | 3.1.3.2 | NP_009652.2 | -
GTPCII: GTP cyclohydrolase II | GTP + 3 H2O -> Formate + 2 H+ + Diphosphate + 2 5 Diamino 6 hydroxy 4 5 phosphoribosylamino pyrimidine | cytosol | - | NP_009520.1 | -
DHPPDA: Diaminohydroxyphosphoribosylaminopyrimidine deaminase | H+ + H2O + 2 5 Diamino 6 hydroxy 4 5 phosphoribosylamino pyrimidine -> 5-Amino-6-(5'-phosphoribosylamino)uracil + Ammonium | cytosol | - | NP_009711.3 | -

Genes: NP_009652.2, NP_009711.3, NP_009520.1